fatty acid synthesis in an organism or community that the file does not name
Subsystem of Model Exported from COBRA Toolbox (emilpaulitz/PCM), a genome-scale metabolic model of an organism or community that the file does not name. It holds 38 reactions and 11 genes.

1. A-CoA carboxylase (ACoAC_h), EC 6.4.1.2
   Adenosine 5-triphosphate + [FA0705] CoA 2:0 [Acetyl coenzyme A] + Bicarbonate => Adenosine 5-diphosphate + Orthophosphate + H+, proton + [FA0705] CoA 3:1;O2 [Malonyl-Coenzyme A]  (chloroplast)
   KEGG R00742

2. enoyl-(acyl carrier protein) reductase (ENR_NADH_h1), EC 1.3.1.9
   Nicotinamide adenine dinucleotide - reduced + H+, proton + [FA0706] 4:1(2E)-acp [But-2-enoyl-(acyl-carrier-protein)] => Nicotinamide adenine dinucleotide + [FA0706] 4:0-acp [Butyryl-(acyl-carrier-protein)]  (chloroplast)
   KEGG R04429

3. ketoacyl-(ACP) synthase I (KASI_h1), EC 2.3.1.41
   H+, proton + Malonyl-acyl-carrier-protein + [FA0706] 4:0-acp [Butyryl-(acyl-carrier-protein)] => CO2, carbon dioxide + holo-[acyl-carrier-protein] + [FA0706] 6:1;O-acp [3-Oxohexanoyl-(acyl-carrier-protein)]  (chloroplast)
   Genes: LOC100823940
   Evidence: PMID 21081696
   KEGG R04952

4. malonyl-CoA:[acyl-carrier-protein] S-malonyltransferase (R01626), EC 2.3.1.39, 2.3.1.85, 2.3.1.86, 2.3.1.-
   [FA0705] CoA 3:1;O2 [Malonyl-Coenzyme A] + holo-[acyl-carrier-protein] <=> Coenzyme A + Malonyl-acyl-carrier-protein  (chloroplast)

5. ketoacyl-(ACP) synthase I (KASI_h2), EC 2.3.1.41
   H+, proton + Malonyl-acyl-carrier-protein + [FA0706] 6:0-acp [Hexanoyl-(acyl-carrier-protein)] => CO2, carbon dioxide + holo-[acyl-carrier-protein] + [FA0706] 8:1;O-acp [3-Oxooctanoyl-(acyl-carrier-protein)]  (chloroplast)
   Genes: LOC100823940
   Evidence: PMID 21081696
   KEGG R04957

6. Acyl-[acyl-carrier-protein]:malonyl-[acyl-carrier-protein] C-acyltransferase (decarboxylating) (R04355), EC 2.3.1.41
   H+, proton + Malonyl-acyl-carrier-protein + Acetyl-[acyl-carrier protein] <=> CO2, carbon dioxide + holo-[acyl-carrier-protein] + [FA0706] 4:0-acp [Acetoacetyl-(acyl-carrier-protein)]  (chloroplast)
   Genes: LOC100823940

7. 3-oxoacyl-(acyl-carrier-protein) reductase (KAR_h1), EC 1.1.1.100
   Nicotinamide adenine dinucleotide phosphate - reduced + H+, proton + [FA0706] 4:0-acp [Acetoacetyl-(acyl-carrier-protein)] => Nicotinamide adenine dinucleotide phosphate + [FA0706] 4:0;3OH-acp [(3R)-3-Hydroxybutanoyl-(acyl-carrier-protein)]  (chloroplast)
   Genes: LOC100825420 or LOC100826298 or LOC100843198
   KEGG R04533

8. 3-hydroxyacyl-(acyl-carrier-protein) dehydratase (HAD_h1), EC 4.2.1.59
   [FA0706] 4:0;3OH-acp [(3R)-3-Hydroxybutanoyl-(acyl-carrier-protein)] => H2O, water + [FA0706] 4:1(2E)-acp [But-2-enoyl-(acyl-carrier-protein)]  (chloroplast)
   Genes: LOC100835546 or lcl_NC_016133.3_prot_XP_014755463.1_2629
   Evidence: PMID 19101548
   KEGG R04428

9. hexadecanoyl-[acyl-carrier protein],reduced-ferredoxin:oxygen oxidoreductase (9,10 cis-dehydrogenating) (R08161), EC 1.14.19.2
   O2, oxygen + 2 H+, proton + 2 Reduced ferredoxin + [FA0706] 16:0-acp [Hexadecanoyl-[acyl-carrier-protein]] <=> 2 H2O, water + 2 Oxidized ferredoxin + Hexadecenoyl-[acyl-carrier protein]  (chloroplast)
   Genes: LOC100830577 or LOC100846588 or LOC100846692 or lcl_NC_016132.3_prot_XP_003564941.1_7976

10. 3-oxoacyl-(acyl-carrier-protein) reductase (KAR_h3), EC 1.1.1.100
   Nicotinamide adenine dinucleotide phosphate - reduced + H+, proton + [FA0706] 8:1;O-acp [3-Oxooctanoyl-(acyl-carrier-protein)] => Nicotinamide adenine dinucleotide phosphate + [FA0706] 8:1;O-acp [(3R)-3-Hydroxyoctanoyl-(acyl-carrier-protein)]  (chloroplast)
   Genes: LOC100825420 or LOC100826298 or LOC100843198
   KEGG R04536

11. 3-hydroxyacyl-(acyl-carrier-protein) dehydratase (HAD_h3), EC 4.2.1.59
   [FA0706] 8:1;O-acp [(3R)-3-Hydroxyoctanoyl-(acyl-carrier-protein)] => H2O, water + [FA0706] 8:1(2E)-acp [trans-Oct-2-enoyl-(acyl-carrier-protein)]  (chloroplast)
   Genes: LOC100835546 or lcl_NC_016133.3_prot_XP_014755463.1_2629
   Evidence: PMID 19101548
   KEGG R04537

12. enoyl-(acyl carrier protein) reductase (ENR_NADH_h3), EC 1.3.1.9
   Nicotinamide adenine dinucleotide - reduced + H+, proton + [FA0706] 8:1(2E)-acp [trans-Oct-2-enoyl-(acyl-carrier-protein)] => Nicotinamide adenine dinucleotide + [FA0706] 8:0-acp [Octanoyl-(acyl-carrier-protein)]  (chloroplast)
   KEGG R04958

13. ketoacyl-(ACP) synthase I (KASI_h3), EC 2.3.1.41
   H+, proton + Malonyl-acyl-carrier-protein + [FA0706] 8:0-acp [Octanoyl-(acyl-carrier-protein)] => CO2, carbon dioxide + holo-[acyl-carrier-protein] + [FA0706] 10:1;O-acp [3-Oxodecanoyl-(acyl-carrier-protein)]  (chloroplast)
   Genes: LOC100823940
   Evidence: PMID 21081696
   KEGG R04960

14. 3-oxoacyl-(acyl-carrier-protein) reductase (KAR_h4), EC 1.1.1.100
   Nicotinamide adenine dinucleotide phosphate - reduced + H+, proton + [FA0706] 10:1;O-acp [3-Oxodecanoyl-(acyl-carrier-protein)] => Nicotinamide adenine dinucleotide phosphate + [FA0706] 10:0;O-acp [(R)-3-Hydroxydecanoyl-(acyl-carrier-protein)]  (chloroplast)
   Genes: LOC100825420 or LOC100826298 or LOC100843198
   KEGG R04534

15. 3-hydroxyacyl-(acyl-carrier-protein) dehydratase (HAD_h4), EC 4.2.1.59
   [FA0706] 10:0;O-acp [(R)-3-Hydroxydecanoyl-(acyl-carrier-protein)] => H2O, water + [FA0706] 10:1(2E)-acp [10:1(2E)-acp [trans-Dec-2-enoyl-(acyl-carrier-protein)]]  (chloroplast)
   Genes: LOC100835546 or lcl_NC_016133.3_prot_XP_014755463.1_2629
   Evidence: PMID 19101548
   KEGG R04535

16. enoyl-(acyl carrier protein) reductase (ENR_NADH_h4), EC 1.3.1.9
   Nicotinamide adenine dinucleotide - reduced + H+, proton + [FA0706] 10:1(2E)-acp [10:1(2E)-acp [trans-Dec-2-enoyl-(acyl-carrier-protein)]] => Nicotinamide adenine dinucleotide + [FA0706] 10:0-acp [Decanoyl-(acyl-carrier-protein)]  (chloroplast)
   KEGG R04961

17. ketoacyl-(ACP) synthase I (KASI_h4), EC 2.3.1.41
   H+, proton + Malonyl-acyl-carrier-protein + [FA0706] 10:0-acp [Decanoyl-(acyl-carrier-protein)] => CO2, carbon dioxide + holo-[acyl-carrier-protein] + [FA0706] 12:1;O-acp [3-Oxododecanoyl-(acyl-carrier-protein)]  (chloroplast)
   Genes: LOC100823940
   Evidence: PMID 21081696
   KEGG R04963

18. 3-oxoacyl-(acyl-carrier-protein) reductase (KAR_h5), EC 1.1.1.100
   Nicotinamide adenine dinucleotide phosphate - reduced + H+, proton + [FA0706] 12:1;O-acp [3-Oxododecanoyl-(acyl-carrier-protein)] => Nicotinamide adenine dinucleotide phosphate + [FA0706] 12:0;O-acp [(R)-3-Hydroxydodecanoyl-(acyl-carrier-protein)]  (chloroplast)
   Genes: LOC100825420 or LOC100826298 or LOC100843198
   KEGG R04964

19. 3-hydroxyacyl-(acyl-carrier-protein) dehydratase (HAD_h5), EC 4.2.1.59
   [FA0706] 12:0;O-acp [(R)-3-Hydroxydodecanoyl-(acyl-carrier-protein)] => H2O, water + [FA0706] 12:1(2E)-acp [trans-Dodec-2-enoyl-(acyl-carrier-protein)]  (chloroplast)
   Genes: LOC100835546 or lcl_NC_016133.3_prot_XP_014755463.1_2629
   Evidence: PMID 19101548
   KEGG R04965

20. enoyl-(acyl carrier protein) reductase (ENR_NADH_h5), EC 1.3.1.9
   Nicotinamide adenine dinucleotide - reduced + H+, proton + [FA0706] 12:1(2E)-acp [trans-Dodec-2-enoyl-(acyl-carrier-protein)] => Nicotinamide adenine dinucleotide + [FA0706] 12:0-acp [Lauroyl-(acyl-carrier-protein)]  (chloroplast)
   KEGG R04724

21. ketoacyl-(ACP) synthase I (KASI_h5), EC 2.3.1.41
   H+, proton + Malonyl-acyl-carrier-protein + [FA0706] 12:0-acp [Lauroyl-(acyl-carrier-protein)] => CO2, carbon dioxide + holo-[acyl-carrier-protein] + [FA0706] 14:1;O-acp [3-Oxotetradecanoyl-(acyl-carrier-protein)]  (chloroplast)
   Genes: LOC100823940
   Evidence: PMID 21081696
   KEGG R04726

22. 3-oxoacyl-(acyl-carrier-protein) reductase (KAR_h6), EC 1.1.1.100
   Nicotinamide adenine dinucleotide phosphate - reduced + H+, proton + [FA0706] 14:1;O-acp [3-Oxotetradecanoyl-(acyl-carrier-protein)] => Nicotinamide adenine dinucleotide phosphate + [FA0706] 14:0;O-acp [(3R)-3-Hydroxytetradecanoyl-(acyl-carrier-protein)]  (chloroplast)
   Genes: LOC100825420 or LOC100826298 or LOC100843198
   KEGG R04566

23. 3-hydroxyacyl-(acyl-carrier-protein) dehydratase (HAD_h6), EC 4.2.1.59
   [FA0706] 14:0;O-acp [(3R)-3-Hydroxytetradecanoyl-(acyl-carrier-protein)] => H2O, water + [FA0706] 14:1(2E)-acp [trans-Tetradec-2-enoyl-(acyl-carrier-protein)]  (chloroplast)
   Genes: LOC100835546 or lcl_NC_016133.3_prot_XP_014755463.1_2629
   Evidence: PMID 19101548
   KEGG R04568

24. enoyl-(acyl carrier protein) reductase (ENR_NADH_h6), EC 1.3.1.9
   Nicotinamide adenine dinucleotide - reduced + H+, proton + [FA0706] 14:1(2E)-acp [trans-Tetradec-2-enoyl-(acyl-carrier-protein)] => Nicotinamide adenine dinucleotide + [FA0706] 14:0-acp [Tetradecanoyl-(acyl-carrier-protein)]  (chloroplast)
   KEGG R04966

25. ketoacyl-(ACP) synthase I (KASI_h6), EC 2.3.1.41
   H+, proton + Malonyl-acyl-carrier-protein + [FA0706] 14:0-acp [Tetradecanoyl-(acyl-carrier-protein)] => CO2, carbon dioxide + holo-[acyl-carrier-protein] + [FA0706] 16:1;O-acp [3-Oxohexadecanoyl-(acyl-carrier-protein)]  (chloroplast)
   Genes: LOC100823940
   Evidence: PMID 21081696
   KEGG R04968

26. 3-oxoacyl-(acyl-carrier-protein) reductase (KAR_h7), EC 1.1.1.100
   Nicotinamide adenine dinucleotide phosphate - reduced + H+, proton + [FA0706] 16:1;O-acp [3-Oxohexadecanoyl-(acyl-carrier-protein)] => Nicotinamide adenine dinucleotide phosphate + [FA0706] 16:0;O-acp [(3R)-3-Hydroxypalmitoyl-(acyl-carrier-protein)]  (chloroplast)
   Genes: LOC100825420 or LOC100826298 or LOC100843198
   KEGG R04543

27. 3-hydroxyacyl-(acyl-carrier-protein) dehydratase (HAD_h7), EC 4.2.1.59
   [FA0706] 16:0;O-acp [(3R)-3-Hydroxypalmitoyl-(acyl-carrier-protein)] => H2O, water + [FA0706] 16:1(2E)-acp [trans-Hexadec-2-enoyl-(acyl-carrier-protein)]  (chloroplast)
   Genes: LOC100835546 or lcl_NC_016133.3_prot_XP_014755463.1_2629
   Evidence: PMID 19101548
   KEGG R04544

28. enoyl-(acyl carrier protein) reductase (ENR_NADH_h7), EC 1.3.1.9
   Nicotinamide adenine dinucleotide - reduced + H+, proton + [FA0706] 16:1(2E)-acp [trans-Hexadec-2-enoyl-(acyl-carrier-protein)] => Nicotinamide adenine dinucleotide + [FA0706] 16:0-acp [Hexadecanoyl-[acyl-carrier-protein]]  (chloroplast)
   KEGG R04969

29. ketoacyl-(ACP) synthase II (KASII_h), EC 2.3.1.179
   H+, proton + Malonyl-acyl-carrier-protein + [FA0706] 16:0-acp [Hexadecanoyl-[acyl-carrier-protein]] => CO2, carbon dioxide + holo-[acyl-carrier-protein] + [FA0706] 18:1;O-acp [3-Oxostearoyl-(acyl-carrier-protein)]  (chloroplast)
   KEGG R07762

30. 3-oxoacyl-(acyl-carrier-protein) reductase (KAR_h8), EC 1.1.1.100
   Nicotinamide adenine dinucleotide phosphate - reduced + H+, proton + [FA0706] 18:1;O-acp [3-Oxostearoyl-(acyl-carrier-protein)] => Nicotinamide adenine dinucleotide phosphate + [FA0706] 18:0;O-acp [(R)-3-Hydroxyoctadecanoyl-(acyl-carrier-protein)]  (chloroplast)
   Genes: LOC100825420 or LOC100826298 or LOC100843198
   KEGG R07763

31. 3-hydroxyacyl-(acyl-carrier-protein) dehydratase (HAD_h8), EC 4.2.1.59
   [FA0706] 18:0;O-acp [(R)-3-Hydroxyoctadecanoyl-(acyl-carrier-protein)] => H2O, water + [FA0706] 18:1(2E)-acp [trans-Octadec-2-enoyl-(acyl-carrier-protein)]  (chloroplast)
   Genes: LOC100835546 or lcl_NC_016133.3_prot_XP_014755463.1_2629
   Evidence: PMID 19101548
   KEGG R10208

32. enoyl-(acyl carrier protein) reductase (ENR_NADH_h8), EC 1.3.1.9
   Nicotinamide adenine dinucleotide - reduced + H+, proton + [FA0706] 18:1(2E)-acp [trans-Octadec-2-enoyl-(acyl-carrier-protein)] => Nicotinamide adenine dinucleotide + [FA0706] 18:0-acp [Stearoyl-(acyl-carrier-protein)]  (chloroplast)
   KEGG R07765

33. stearoyl-(acyl-carrier-protein) 9-desaturase (SAD_h), EC 1.14.19.2
   O2, oxygen + 2 H+, proton + 2 Reduced ferredoxin + [FA0706] 18:0-acp [Stearoyl-(acyl-carrier-protein)] => 2 H2O, water + 2 Oxidized ferredoxin + [FA0706] 18:1(9Z)-acp [Oleoyl-(acyl-carrier-protein)]  (chloroplast)
   Genes: LOC100830577 or LOC100846588 or LOC100846692 or lcl_NC_016132.3_prot_XP_003564941.1_7976
   Evidence: PMID 17072561
   KEGG R03370

34. ketoacyl-(ACP) synthase III (KASIII_h), EC 2.3.1.180
   [FA0705] CoA 2:0 [Acetyl coenzyme A] + H+, proton + Malonyl-acyl-carrier-protein => Coenzyme A + CO2, carbon dioxide + [FA0706] 4:0-acp [Acetoacetyl-(acyl-carrier-protein)]  (chloroplast)
   Genes: LOC100823947
   Evidence: PMID 20547590
   KEGG R10707

35. 3-oxoacyl-(acyl-carrier-protein) reductase (KAR_h2), EC 1.1.1.100
   Nicotinamide adenine dinucleotide phosphate - reduced + H+, proton + [FA0706] 6:1;O-acp [3-Oxohexanoyl-(acyl-carrier-protein)] => Nicotinamide adenine dinucleotide phosphate + [FA0706] 6:0;O-acp [(R)-3-Hydroxyhexanoyl-(acyl-carrier-protein)]  (chloroplast)
   Genes: LOC100825420 or LOC100826298 or LOC100843198
   KEGG R04953

36. 3-hydroxyacyl-(acyl-carrier-protein) dehydratase (HAD_h2), EC 4.2.1.59
   [FA0706] 6:0;O-acp [(R)-3-Hydroxyhexanoyl-(acyl-carrier-protein)] => H2O, water + [FA0706] 6:1(2E)-acp [trans-Hex-2-enoyl-(acyl-carrier-protein)]  (chloroplast)
   Genes: LOC100835546 or lcl_NC_016133.3_prot_XP_014755463.1_2629
   Evidence: PMID 19101548
   KEGG R04954

37. enoyl-(acyl carrier protein) reductase (ENR_NADH_h2), EC 1.3.1.9
   Nicotinamide adenine dinucleotide - reduced + H+, proton + [FA0706] 6:1(2E)-acp [trans-Hex-2-enoyl-(acyl-carrier-protein)] => Nicotinamide adenine dinucleotide + [FA0706] 6:0-acp [Hexanoyl-(acyl-carrier-protein)]  (chloroplast)
   KEGG R04955

38. (3R)-3-hydroxyacyl-[acyl-carrier-protein]:NADP+ oxidoreductase (R02767), EC 1.1.1.100
   Nicotinamide adenine dinucleotide phosphate + (3R)-3-Hydroxyacyl-[acyl-carrier protein] => Nicotinamide adenine dinucleotide phosphate - reduced + H+, proton + 3-Oxoacyl-[acyl-carrier protein]  (chloroplast)
   Genes: LOC100825420 or LOC100826298 or LOC100843198
   Note: Imported from aragem model, gpr from Uniprot

Genes: LOC100835546, lcl_NC_016133.3_prot_XP_014755463.1_2629, LOC100825420, LOC100826298, LOC100843198, LOC100823940, LOC100823947, LOC100830577, LOC100846588, LOC100846692, lcl_NC_016132.3_prot_XP_003564941.1_7976